Thiamine metabolism in Deinococcus gobiensis (strain DSM 21396 / JCM 16679 / CGMCC 1.7299 / I-0)
Subsystem of Path2Models BMID000000142290, a genome-scale metabolic model of Deinococcus gobiensis (strain DSM 21396 / JCM 16679 / CGMCC 1.7299 / I-0). It holds 5 reactions and 3 genes.
The model assigns no subsystems; reactions are grouped by the KEGG pathway of their KEGG reaction, so a group may be only a fragment of its pathway. Arrows are two-way because the pipeline did not curate directions.

- Thiamin triphosphate + ADP <=> ATP + Thiamine diphosphate in the intracellular. ATP:thiamine-diphosphate phosphotransferase (EC 2.7.4.15, 2.7.6.2), encoded by DGo_CA0418. KEGG R00616.
- H(+) + AMP + Thiamine diphosphate <=> ATP + Thiamine in the intracellular. ATP:thiamine diphosphotransferase (EC 2.7.6.2), encoded by DGo_CA0418. KEGG R00619.
- Thiamin triphosphate + H2O <=> H(+) + Thiamine diphosphate + phosphate in the intracellular. Thiamin-triphosphate phosphohydrolase (EC 3.6.1.28), encoded by DGo_CA0418. KEGG R00618.
- L-cysteine zwitterion + [Enzyme]-cysteine <=> L-alanine zwitterion + [Enzyme]-S-sulfanylcysteine in the intracellular. L-cysteine:[ThiI] sulfurtransferase (EC 2.8.1.7), encoded by DGo_CA0442. KEGG R07460.
- H(+) + pyruvate + D-glyceraldehyde 3-phosphate <=> CO(2) + 1-deoxy-D-xylulose 5-phosphate(2-) in the intracellular. 1-Deoxy-D-xylulose-5-phosphate pyruvate-lyase (carboxylating) (EC 2.2.1.7), encoded by DGo_CA1513. KEGG R05636.